One subsystem of Lactobacillus_SEED_model (itsamit/Type-2-diabetes), a genome-scale metabolic model of an organism or community that the file does not name: 14 reactions and 13 genes.
The model file names no subsystems; reactions are grouped by the subsystem or pathway that their identifiers have in BiGG, VMH, KEGG or MetaCyc, so a group may be only a fragment of its pathway.

1. UTP:D-Tagatose 6-phosphate 1-phosphotransferase, EC 2.7.1.11
   UTP + D-Tagatose 6-phosphate ⇌ UDP + H+ + D-Tagatose 1,6-biphosphate  (cytosol_0)
   Genes: fig|6666666.649842.peg.442 or fig|6666666.649842.peg.1636

2. CTP:D-Tagatose 6-phosphate 1-phosphotransferase, EC 2.7.1.11
   CTP + D-Tagatose 6-phosphate ⇌ H+ + CDP + D-Tagatose 1,6-biphosphate  (cytosol_0)
   Genes: fig|6666666.649842.peg.442 or fig|6666666.649842.peg.1636

3. ATP:D-tagatose-6-phosphate 1-phosphotransferase, EC 2.7.1.11, 2.7.1.144, 2.7.1.56
   ATP + D-Tagatose 6-phosphate ⇌ ADP + H+ + D-Tagatose 1,6-biphosphate  (cytosol_0)
   Genes: (unknown gene and fig|6666666.649842.peg.1671) or fig|6666666.649842.peg.1521 or fig|6666666.649842.peg.1636 or fig|6666666.649842.peg.442 or fig|6666666.649842.peg.632

4. ITP:D-Tagatose 6-phosphate 1-phosphotransferase, EC 2.7.1.11
   ITP + D-Tagatose 6-phosphate ⇌ H+ + IDP + D-Tagatose 1,6-biphosphate  (cytosol_0)
   Genes: fig|6666666.649842.peg.1636 or fig|6666666.649842.peg.442

5. UDPglucose 4-epimerase, EC 5.1.3.2
   UDP-glucose ⇌ UDP-galactose  (cytosol_0)
   Genes: fig|6666666.649842.peg.2300

6. UDP-D-galactopyranose furanomutase, EC 5.4.99.9
   UDP-galactose ⇌ UDP-D-galacto-1,4-furanose  (cytosol_0)
   Genes: fig|6666666.649842.peg.1035

7. UTP alpha D galactose 1 phosphate uridylyltransferase, EC 2.7.7.10
   UTP + D-Galactose 1-phosphate ⇌ PPi + UDP-galactose  (cytosol_0)
   Genes: fig|6666666.649842.peg.631

8. a-galactosidase (stachyose), EC 3.2.1.22
   H2O + Stachyose → Galactose + Melitose  (cytosol_0)
   Genes: fig|6666666.649842.peg.1311 or fig|6666666.649842.peg.1303

9. melibiose galactohydrolase, EC 3.2.1.22
   H2O + Melibiose ⇌ D-Glucose + Galactose  (cytosol_0)
   Genes: fig|6666666.649842.peg.1311 or fig|6666666.649842.peg.1303

10. ATP:D-galactose 1-phosphotransferase, EC 2.7.1.6
   ATP + Galactose ⇌ ADP + H+ + D-Galactose 1-phosphate  (cytosol_0)
   Genes: fig|6666666.649842.peg.632

11. Raffinose galactohydrolase, EC 3.2.1.22
   H2O + Melitose → Sucrose + Galactose  (cytosol_0)
   Genes: fig|6666666.649842.peg.1303 or fig|6666666.649842.peg.1311

12. sucrose glucohydrolase, EC 3.2.1.10, 3.2.1.20, 3.2.1.48
   H2O + Sucrose → D-Glucose + D-Fructose  (cytosol_0)
   Genes: fig|6666666.649842.peg.401 or fig|6666666.649842.peg.77

13. Raffinose fructohydrolase, EC 3.2.1.26
   H2O + Melitose → D-Fructose + Melibiose  (cytosol_0)
   Genes: fig|6666666.649842.peg.359

14. rxn03838, EC 3.2.1.22
   H2O + Manninotriose → Galactose + Melibiose  (cytosol_0)
   Genes: fig|6666666.649842.peg.1311 or fig|6666666.649842.peg.1303

Subsystem: Galactose metabolism